Carbon metabolism - Fructobacillus americanaquae
KEGG pathway fru01200
Organism: Fructobacillus americanaquae (Prokaryotes > Bacteria > Bacilli > Fructobacillus)
Genes are placed on KEGG's reference pathway by orthology. The organism may not use every step.
Class: Pathway map

Carbon metabolism is the most basic aspect of life. This map presents an overall view of central carbon metabolism, where the number of carbons is shown for each compound denoted by a circle, excluding a cofactor (CoA, CoM, THF, or THMPT) that is replaced by an asterisk. The map contains carbon utilization pathways of glycolysis (map00010), pentose phosphate pathway (map00030), and citrate cycle (map00020), and six known carbon fixation pathways (map00710 and map00720) as well as some pathways of methane metabolism (map00680). The six carbon fixation pathways are: (1) reductive pentose phosphate cycle (Calvin cycle) in plants and cyanobacteria that perform oxygenic photosynthesis, (2) reductive citrate cycle in photosynthetic green sulfur bacteria and some chemolithoautotrophs, (3) 3-hydroxypropionate bi-cycle in photosynthetic green nonsulfur bacteria, two variants of 4-hydroxybutyrate pathways in Crenarchaeota called (4) hydroxypropionate-hydroxybutyrate cycle and (5) dicarboxylate-hydroxybutyrate cycle, and (6) reductive acetyl-CoA pathway in methanogenic bacteria.

Glycolysis, core module involving three-carbon compounds (module M00002, complete in this genome):
(1) Glycerone phosphate <=> D-Glyceraldehyde 3-phosphate. D-Glyceraldehyde 3-phosphate <=> Glycerone phosphate (R01015, EC 5.3.1.1). Catalysed by triosephosphate isomerase (TIM): tpiA (M3M36_05080).
(2) D-Glyceraldehyde 3-phosphate <=> 3-Phospho-D-glyceroyl phosphate. D-Glyceraldehyde 3-phosphate + Orthophosphate + NAD+ <=> 3-Phospho-D-glyceroyl phosphate + NADH + H+ (R01061, EC 1.2.1.12). Catalysed by glyceraldehyde 3-phosphate dehydrogenase (phosphorylating): gap (M3M36_04605).
(3) 3-Phospho-D-glyceroyl phosphate <=> 3-Phospho-D-glycerate. ATP + 3-Phospho-D-glycerate <=> ADP + 3-Phospho-D-glyceroyl phosphate (R01512, EC 2.7.2.3). Catalysed by phosphoglycerate kinase: M3M36_04010.
(4) 3-Phospho-D-glycerate <=> 2-Phospho-D-glycerate. 2-Phospho-D-glycerate <=> 3-Phospho-D-glycerate (R01518, EC 5.4.2.11). Catalysed by 2,3-bisphosphoglycerate-dependent phosphoglycerate mutase: M3M36_00505, gpmA (M3M36_04040).
(5) 2-Phospho-D-glycerate <=> Phosphoenolpyruvate. 2-Phospho-D-glycerate <=> Phosphoenolpyruvate + H2O (R00658, EC 4.2.1.11). Catalysed by enolase 1/2/3: eno (M3M36_05085).
(6) Phosphoenolpyruvate => Pyruvate. ATP + Pyruvate <=> ADP + Phosphoenolpyruvate (R00200, EC 2.7.1.40). Catalysed by pyruvate kinase: pyk (M3M36_00440).

Pentose phosphate pathway, oxidative phase, glucose-6P => ribulose-5P (module M00006, complete in this genome):
(1) beta-D-Glucose 6-phosphate => D-Glucono-1,5-lactone 6-phosphate. beta-D-Glucose 6-phosphate + NADP+ <=> D-Glucono-1,5-lactone 6-phosphate + NADPH + H+ (R02736, EC 1.1.1.363, 1.1.1.49). Catalysed by glucose-6-phosphate 1-dehydrogenase: zwf (M3M36_03465). Alternatively: beta-D-Glucose 6-phosphate + NAD+ <=> D-Glucono-1,5-lactone 6-phosphate + NADH + H+ (R10907, EC 1.1.1.363). Catalysed by glucose-6-phosphate 1-dehydrogenase: zwf.
(2) D-Glucono-1,5-lactone 6-phosphate => 6-Phospho-D-gluconate. D-Glucono-1,5-lactone 6-phosphate + H2O <=> 6-Phospho-D-gluconate (R02035, EC 3.1.1.31). Catalysed by 6-phosphogluconolactonase: M3M36_06495.
(3) 6-Phospho-D-gluconate => D-Ribulose 5-phosphate. 6-Phospho-D-gluconate + NADP+ <=> D-Ribulose 5-phosphate + CO2 + NADPH + H+ (R01528, EC 1.1.1.44). Catalysed by 6-phosphogluconate dehydrogenase: gnd (M3M36_05810). Alternatively: 6-Phospho-D-gluconate + NAD+ <=> D-Ribulose 5-phosphate + CO2 + NADH + H+ (R10221, EC 1.1.1.343). Catalysed by 6-phosphogluconate dehydrogenase: gnd.

Phosphate acetyltransferase-acetate kinase pathway, acetyl-CoA => acetate (module M00579, complete in this genome):
(1) Acetyl-CoA <=> Acetyl phosphate. Acetyl-CoA + Orthophosphate <=> CoA + Acetyl phosphate (R00230, EC 2.3.1.8). Catalysed by phosphate acetyltransferase: pta (M3M36_01710).
(2) Acetyl phosphate <=> Acetate. ATP + Acetate <=> ADP + Acetyl phosphate (R00315, EC 2.7.2.1). Catalysed by acetate kinase: M3M36_05580.

Pentose phosphate pathway (Pentose phosphate cycle) (module M00004, partly present):
(1) beta-D-Glucose 6-phosphate => D-Glucono-1,5-lactone 6-phosphate. Reaction R02736 (zwf), as in step 1 of module M00006. Alternatively: Reaction R10907 (zwf), as in step 1 of module M00006.
(2) D-Glucono-1,5-lactone 6-phosphate => 6-Phospho-D-gluconate. Reaction R02035 (M3M36_06495), as in step 2 of module M00006.
(3) 6-Phospho-D-gluconate => D-Ribulose 5-phosphate. Reaction R01528 (gnd), as in step 3 of module M00006. Alternatively: Reaction R10221 (gnd), as in step 3 of module M00006.
(4) D-Ribulose 5-phosphate <=> D-Xylulose 5-phosphate (R01529, EC 5.1.3.1). Catalysed by ribulose-phosphate 3-epimerase: rpe (M3M36_01870).
(5) From the product of step 3: D-Ribulose 5-phosphate <=> D-Ribose 5-phosphate. D-Ribose 5-phosphate <=> D-Ribulose 5-phosphate (R01056, EC 5.3.1.6). Catalysed by ribose 5-phosphate isomerase A: rpiA (M3M36_03535).
(6) D-Ribose 5-phosphate + D-Xylulose 5-phosphate <=> Sedoheptulose 7-phosphate + D-Glyceraldehyde 3-phosphate. Reaction R01641. No gene is listed for this step.
(7) Sedoheptulose 7-phosphate + D-Glyceraldehyde 3-phosphate <=> D-Erythrose 4-phosphate + D-Fructose 6-phosphate. Reaction R08575. No gene is listed for this step.
(8) D-Erythrose 4-phosphate + D-Xylulose 5-phosphate <=> D-Fructose 6-phosphate + D-Glyceraldehyde 3-phosphate. Reaction R01067. No gene is listed for this step.
(9) D-Fructose 6-phosphate <=> alpha-D-Glucose 6-phosphate. alpha-D-Glucose 6-phosphate <=> D-Fructose 6-phosphate (R13199, EC 5.3.1.9). Catalysed by glucose-6-phosphate isomerase: M3M36_05270.
(10) alpha-D-Glucose 6-phosphate <=> beta-D-Glucose 6-phosphate (R02739, EC 5.3.1.9). Catalysed by glucose-6-phosphate isomerase: M3M36_05270.

Serine biosynthesis, glycerate-3P => serine (module M00020, partly present):
(1) 3-Phospho-D-glycerate => 3-Phosphonooxypyruvate. 3-Phospho-D-glycerate + NAD+ <=> 3-Phosphonooxypyruvate + NADH + H+ (R01513, EC 1.1.1.95). Catalysed by D-3-phosphoglycerate dehydrogenase / 2-oxoglutarate reductase: M3M36_01660, M3M36_02495.
(2) 3-Phosphonooxypyruvate => O-Phospho-L-serine. O-Phospho-L-serine + 2-Oxoglutarate <=> 3-Phosphonooxypyruvate + L-Glutamate (R04173, EC 2.6.1.52). Catalysed by phosphoserine aminotransferase: serC (M3M36_01665).
(3) O-Phospho-L-serine => L-Serine. Reaction R00582. No gene is listed for this step.

Further reactions:
- Acetyl-CoA => Malonyl-CoA. ATP + Acetyl-CoA + HCO3- <=> ADP + Orthophosphate + Malonyl-CoA (R00742, EC 6.4.1.2). Catalysed by acetyl-CoA carboxylase, biotin carboxylase subunit: M3M36_04665; acetyl-CoA carboxylase carboxyl transferase subunit alpha: M3M36_04675; acetyl-CoA carboxylase carboxyl transferase subunit beta: accD (M3M36_04670); acetyl-CoA carboxylase biotin carboxyl carrier protein: accB (M3M36_04655).
- Phosphoenolpyruvate => Oxaloacetate. Orthophosphate + Oxaloacetate <=> H2O + Phosphoenolpyruvate + CO2 (R00345, EC 4.1.1.31). Catalysed by phosphoenolpyruvate carboxylase: ppcA (M3M36_05925).
- alpha-D-Glucose => alpha-D-Glucose 6-phosphate. ATP + alpha-D-Glucose <=> ADP + alpha-D-Glucose 6-phosphate (R01786, EC 2.7.1.2). Catalysed by glucokinase: M3M36_06150.
- Glycine => L-Serine. 5,10-Methylenetetrahydrofolate + Glycine + H2O <=> Tetrahydrofolate + L-Serine (R00945, EC 2.1.2.1). Catalysed by glycine hydroxymethyltransferase: M3M36_00475.
- (S)-Malate <=> Pyruvate. (S)-Malate + NAD+ <=> Pyruvate + CO2 + NADH + H+ (R00214, EC 1.1.1.38). Catalysed by malate dehydrogenase (oxaloacetate-decarboxylating): M3M36_01525.
- Formate + Tetrahydrofolate => 10-Formyltetrahydrofolate. Tetrahydrofolate + Formate + ATP <=> ADP + Orthophosphate + 10-Formyltetrahydrofolate (R00943, EC 6.3.4.3). Catalysed by formate--tetrahydrofolate ligase: M3M36_03625.
- 10-Formyltetrahydrofolate => 5,10-Methenyltetrahydrofolate. 5,10-Methenyltetrahydrofolate + H2O <=> 10-Formyltetrahydrofolate + H+ (R01655, EC 3.5.4.9). Catalysed by methylenetetrahydrofolate dehydrogenase (NADP+) / methenyltetrahydrofolate cyclohydrolase: M3M36_05535.
- 5,10-Methenyltetrahydrofolate => 5,10-Methylenetetrahydrofolate. 5,10-Methylenetetrahydrofolate + NADP+ <=> 5,10-Methenyltetrahydrofolate + NADPH (R01220, EC 1.5.1.5). Catalysed by methylenetetrahydrofolate dehydrogenase (NADP+) / methenyltetrahydrofolate cyclohydrolase: M3M36_05535.
- L-Serine => O-Acetyl-L-serine. L-Serine + Acetyl-CoA <=> O-Acetyl-L-serine + CoA (R00586, EC 2.3.1.30). Catalysed by serine O-acetyltransferase: M3M36_00555.
- D-Ribose 5-phosphate <=> 5-Phospho-alpha-D-ribose 1-diphosphate. ATP + D-Ribose 5-phosphate <=> AMP + 5-Phospho-alpha-D-ribose 1-diphosphate (R01049, EC 2.7.6.1). Catalysed by ribose-phosphate pyrophosphokinase: M3M36_01550, M3M36_03400.
- alpha-D-Glucose 6-phosphate <=> beta-D-Fructose 6-phosphate (R02740, EC 5.3.1.9). Catalysed by glucose-6-phosphate isomerase: M3M36_05270.
- D-Gluconic acid => 6-Phospho-D-gluconate. ATP + D-Gluconic acid <=> ADP + 6-Phospho-D-gluconate (R01737, EC 2.7.1.12). Catalysed by gluconokinase: gntK (M3M36_05815).
- Links beta-D-Glucose and D-Glucono-1,5-lactone. beta-D-Glucose + NAD+ <=> D-Glucono-1,5-lactone + NADH + H+ (R01520, EC 1.1.1.47). Catalysed by glucose 1-dehydrogenase: M3M36_00365.
- Links beta-D-Glucose and D-Glucono-1,5-lactone. beta-D-Glucose + NADP+ <=> D-Glucono-1,5-lactone + NADPH + H+ (R01521, EC 1.1.1.47). Catalysed by glucose 1-dehydrogenase: M3M36_00365.

Modules complete in this genome:
- Glycolysis, core module involving three-carbon compounds (M00002)
- PRPP biosynthesis, ribose-5P => PRPP (M00005)
- Pentose phosphate pathway, oxidative phase, glucose-6P => ribulose-5P (M00006)
- Phosphate acetyltransferase-acetate kinase pathway, acetyl-CoA => acetate (M00579)
